A KEGG organism pathway
Organism: Alteromonas mediterranea MED64 (Prokaryotes > Bacteria > other Gammaproteobacteria > Alteromonas)
Projected from a reference pathway through KEGG orthologs, so not all of it need apply to this organism.

Interactions and regulation (reference wiring, genes placed by orthology)
  I533_02635 [nagZ]/I533_07920 [nagZ] indirectly inhibits I533_13640 [blaI].
  I533_18240 [ampC] inhibits beta-Lactam antibiotics.
  beta-Lactam antibiotics inhibits I533_02255 [mrcA], I533_09010 [mrdA], I533_14255 [ftsI] and the complex of I533_00815 [acrB] group (I533_00815 [acrB], I533_03315 [acrB], I533_03930 [acrB], I533_06400 [acrB], I533_10955 [acrB]) + I533_00810 [acrA] group (I533_00810 [acrA], I533_03925 [acrA], I533_06405 [acrA], I533_10950 [acrA]) + I533_03040 [tolC]/I533_03935 [oprM].
  beta-Lactam antibiotics indirectly activates I533_02970 [ampG].
  beta-Lactam antibiotics activates I533_13645 [blaR1].
  I533_13645 [blaR1] inhibits I533_13640 [blaI].
  I533_02970 [ampG] indirectly activates I533_02635 [nagZ]/I533_07920 [nagZ].

Genes
  I533_02970: muropeptide transport protein [K08218]
  I533_02635: beta-hexosaminidase A [K01207; EC 3.2.1.52]
  I533_07920: beta-hexosaminidase [K01207; EC 3.2.1.52]
  I533_18240: beta-lactamase [K01467; EC 3.5.2.6]
  I533_13645: TonB-like protein [K02172]
  I533_13640: BlaI family transcriptional regulator [K02171]
  I533_00810: acriflavine resistance protein a [K03585]
  I533_03925: secretion protein HlyD [K03585]
  I533_06405: RND family efflux system membrane fusion protein [K03585]
  I533_10950: HlyD family secretion protein [K03585]
  I533_00815: acriflavine resistance protein B [K18138]
  I533_03315: RND family efflux transporter [K18138]
  I533_03930: hydrophobe/amphiphile efflux-1 (HAE1) family transporter [K18138]
  I533_06400: RND family efflux transporter [K18138]
  I533_10955: AcrB/AcrD/AcrF family protein [K18138]
  I533_03935: NodT family RND efflux system outer membrane lipoprotein [K18139]
  I533_03040: outer membrane channel protein [K12340]
  I533_02255: bifunctional murein transglycosylase/transpeptidase [K05366; EC 2.4.99.28, 3.4.16.4]
  I533_09010: cell elongation-specific transpeptidase [K05515; EC 3.4.16.4]
  I533_14255: peptidoglycan synthetase FtsI [K03587; EC 3.4.16.4]

The pathway described above: beta-Lactam resistance - Alteromonas mediterranea MED64
KEGG pathway amag01501
Class: Human Diseases > Drug resistance: antimicrobial
